AGORA 1.03 Lactobacillus reuteri SD2112, ATCC 55730: Citric acid cycle
Organism: Lactobacillus reuteri SD2112, ATCC 55730
4 reactions and 5 genes.

1. Citrate Lyase (CITL), EC 4.1.3.6
   Citrate → acetate + Oxaloacetate  (cytosol)
   Genes: 491077.3.peg.1534 and 491077.3.peg.1535 and 491077.3.peg.1536

2. fumarate reductase (FRD7)
   Fumarate + Ubiquinol-8 → Ubiquinone-8 + Succinate  (cytosol)

3. Fumarase (FUM), EC 4.2.1.2
   Fumarate + H2O ⇌ (S)-malate(2-)  (cytosol)
   Genes: 491077.3.peg.1543

4. malic enzyme (NAD) (ME1), EC 1.1.1.38, 1.1.1.39
   (S)-malate(2-) + NAD+ → CO2 + NADH + pyruvate  (cytosol)
   Genes: 491077.3.peg.1544

Genes: 491077.3.peg.1534, 491077.3.peg.1535, 491077.3.peg.1536, 491077.3.peg.1543, 491077.3.peg.1544